Cardiolipin Biosynthesis CL(20:2(11Z,14Z)/20:3(11Z,14Z,17Z)/18:2(9Z,12Z)/16:0) (SMP0248477)

Organism: Homo sapiens
Category: Metabolite Pathway / Metabolic

Summary
Cardiolipin (CL) is an important component of the inner mitochondrial membrane where it constitutes about 20% of the total lipid composition. It is essential for the optimal function of numerous enzymes that are involved in mitochondrial energy metabolism (Wikipedia). Cardiolipin biosynthesis occurs mainly in the mitochondria, but there also exists an alternative synthesis route for CDP-diacylglycerol that takes place in the endoplasmic reticulum. This second route may supplement this pathway. All membrane-localized enzymes are coloured dark green in the image. First, dihydroxyacetone phosphate (or glycerone phosphate) from glycolysis is used by the cytosolic enzyme glycerol-3-phosphate dehydrogenase [NAD(+)] to synthesize sn-glycerol 3-phosphate. Second, the mitochondrial outer membrane enzyme glycerol-3-phosphate acyltransferase esterifies an acyl-group to the sn-1 position of sn-glycerol 3-phosphate to form 1-acyl-sn-glycerol 3-phosphate (lysophosphatidic acid or LPA). Third, the enzyme 1-acyl-sn-glycerol-3-phosphate acyltransferase converts LPA into phosphatidic acid (PA or 1,2-diacyl-sn-glycerol 3-phosphate) by esterifying an acyl-group to the sn-2 position of the glycerol backbone. PA is then transferred to the inner mitochondrial membrane to continue cardiolipin synthesis. Fourth, magnesium-dependent phosphatidate cytidylyltransferase catalyzes the conversion of PA into CDP-diacylglycerol. Fifth, CDP-diacylglycerol--glycerol-3-phosphate 3-phosphatidyltransferase synthesizes phosphatidylglycerophosphate (PGP). Sixth, phosphatidylglycerophosphatase and protein-tyrosine phosphatase dephosphorylates PGP to form phosphatidylglycerol (PG). Last, cardiolipin synthase catalyzes the synthesis of cardiolipin by transferring a phosphatidyl group from a second CDP-diacylglycerol to PG. It requires a divalent metal cation cofactor.

Reactions among these elements
1. Dihydroxyacetone phosphate + NADH => Glycerol 3-phosphate + NAD; enzyme: Glycerol-3-phosphate dehydrogenase [NAD(+)], cytoplasmic (GPD1)
2. Eicosadienoyl-CoA + Glycerol 3-phosphate => Coenzyme A + LysoPA(20:2(11Z,14Z)/0:0); enzyme: Glycerol-3-phosphate acyltransferase (GPAM)

Proteins
Glycerol-3-phosphate dehydrogenase [NAD(+)], cytoplasmic (GPD1, P21695); 1-Acyl-sn-glycerol-3-phosphate acyltransferase epsilon (AGPAT5, Q9NUQ2); Phosphatidate cytidylyltransferase 2 (CDS2, O95674); CDP-diacylglycerol--glycerol-3-phosphate 3-phosphatidyltransferase, mitochondrial (PGS1, Q32NB8); Phosphatidylglycerophosphatase and protein-tyrosine phosphatase 1 (PTPMT1, Q8WUK0); Cardiolipin synthase (CRLS1, Q9UJA2); Glycerol-3-phosphate acyltransferase

Genes in the diagram
GPAM

Metabolites
CDP-DG(18:2(9Z,12Z)/16:0); Coenzyme A; Cytidine monophosphate; Cytidine triphosphate; Dihydroxyacetone phosphate; Eicosadienoyl-CoA; Eicosatrienoyl-CoA; Glycerol 3-phosphate; Hydrogen Ion; LysoPA(20:2(11Z,14Z)/0:0); NAD; NADH; PG(16:0/16:0); Phosphate; Pyrophosphate; Water

References
PMID 16678169, PMID 21173190, PMID 22409430, PMID 18238778, PMID 16460752, PMID 24549054, PMID 7772607, PMID 14702039, PMID 17974005